# Metabolic pathways - Actinacidiphila glaucinigra (part 6 of 9)
KEGG pathway agla01100
Organism: Actinacidiphila glaucinigra (Prokaryotes > Bacteria > Actinomycetota > Actinacidiphila)
Projected from a reference pathway through KEGG orthologs, so not all of it need apply to this organism.

[Further reactions]
Very-long-chain acyl-CoA <=> Very-long-chain alpha-carboxyacyl-CoA. ATP + Very-long-chain acyl-CoA + HCO3- <=> ADP + Orthophosphate + Very-long-chain alpha-carboxyacyl-CoA (R13256, EC 6.4.1.-). Catalysed by acetyl-CoA/propionyl-CoA/long-chain acyl-CoA carboxylase, biotin carboxylase, biotin carboxyl carrier protein: OIE69_16745; propionyl-CoA/long-chain acyl-CoA carboxylase carboxyl transferase subunit: OIE69_16720; acyl-CoA carboxylase epsilon subunit: OIE69_16725.
3-Oxopropanoate <=> Acetyl-CoA. 3-Oxopropanoate + CoA + NAD+ <=> Acetyl-CoA + CO2 + NADH + H+ (R00705, EC 1.2.1.18, 1.2.1.27). Catalysed by malonate-semialdehyde dehydrogenase (acetylating) / methylmalonate-semialdehyde dehydrogenase: OIE69_02605, OIE69_13340.
3-Oxopropanoate <=> Acetyl-CoA. 3-Oxopropanoate + CoA + NADP+ <=> Acetyl-CoA + CO2 + NADPH + H+ (R00706, EC 1.2.1.18). Catalysed by malonate-semialdehyde dehydrogenase (acetylating) / methylmalonate-semialdehyde dehydrogenase: OIE69_02605, OIE69_13340.
5-Carboxymethyl-2-hydroxymuconate <=> 5-Carboxy-2-oxohept-3-enedioate (R04379, EC 5.3.3.10). Catalysed by 5-carboxymethyl-2-hydroxymuconate isomerase: OIE69_28255.
(GlcNAc)2 (Man)8 (Asn)1 <=> (GlcNAc)2 (Man)5 (Asn)1. G10694 + 3 H2O <=> G00012 + 3 D-Mannose (R12479, EC 3.2.1.113). Catalysed by mannosyl-oligosaccharide alpha-1,2-mannosidase: OIE69_03025, OIE69_11430.
(GalNAc)2 (GlcA)1 (S)1 <=> DWA-2. G13043 + H2O <=> DWA-2 + N-Acetylgalactosamine (R07824, EC 3.2.1.35). Catalysed by hyaluronoglucosaminidase: OIE69_25840.
Acetoacetate <=> (R)-3-Hydroxybutanoate. (R)-3-Hydroxybutanoate + NAD+ <=> Acetoacetate + NADH + H+ (R01361, EC 1.1.1.30). Catalysed by 3-hydroxybutyrate dehydrogenase: OIE69_32735.
(Z)-3-Ureidoacrylate peracid <=> (Z)-3-Peroxyaminoacrylate. (Z)-3-Ureidoacrylate peracid + H2O <=> (Z)-3-Peroxyaminoacrylate + Carbamate (R09947, EC 3.5.1.110). Catalysed by ureidoacrylate peracid hydrolase: OIE69_02240.
3-Aminopropanal <=> beta-Alanine. 3-Aminopropanal + NAD+ + H2O <=> beta-Alanine + NADH + H+ (R00904, EC 1.2.1.3). Catalysed by aldehyde dehydrogenase (NAD+): OIE69_01050, OIE69_01460, OIE69_04765, OIE69_16795, OIE69_27570, OIE69_30810, OIE69_37750, OIE69_38640.
8-Amino-7-(carboxyamino)nonanoate <=> Dethiobiotin. 8-Amino-7-(carboxyamino)nonanoate + ATP <=> Dethiobiotin + ADP + Orthophosphate (R12934, EC 6.3.3.3). Catalysed by dethiobiotin synthetase: bioD.
UDP-N-acetyl-alpha-D-glucosamine <=> UDP-N-acetyl-2-amino-2-deoxy-D-glucuronate. UDP-N-acetyl-alpha-D-glucosamine + 2 NAD+ + H2O <=> UDP-N-acetyl-2-amino-2-deoxy-D-glucuronate + 2 NADH + 2 H+ (R00421, EC 1.1.1.136). Catalysed by UDP-N-acetyl-D-glucosamine dehydrogenase: OIE69_08730, OIE69_17390.
Decaprenol phosphate + UDP-N-acetyl-D-glucosamine <=> GlcNAc-pyrophosphoryldecaprenol. UDP-N-acetyl-D-glucosamine + Decaprenol phosphate <=> UMP + GlcNAc-pyrophosphoryldecaprenol (R12075, EC 2.7.8.35). Catalysed by UDP-GlcNAc:undecaprenyl-phosphate/decaprenyl-phosphate GlcNAc-1-phosphate transferase: OIE69_14735.
1D-myo-Inositol 3-phosphate <=> myo-Inositol. 1D-myo-Inositol 3-phosphate + H2O <=> myo-Inositol + Orthophosphate (R01187, EC 3.1.3.25). Catalysed by myo-inositol-1(or 4)-monophosphatase: OIE69_12330.
N4-Acetylaminobutanal <=> 4-Acetamidobutanoate. N4-Acetylaminobutanal + NAD+ + H2O <=> 4-Acetamidobutanoate + NADH + H+ (R05050, EC 1.2.1.3). Catalysed by aldehyde dehydrogenase (NAD+): OIE69_01050, OIE69_01460, OIE69_04765, OIE69_16795, OIE69_27570, OIE69_30810, OIE69_37750, OIE69_38640.
1-Acyl-sn-glycerol 3-phosphate <=> Phosphatidate. Phosphatidate + CoA <=> 1-Acyl-sn-glycerol 3-phosphate + Acyl-CoA (R02241, EC 2.3.1.51). Catalysed by 1-acyl-sn-glycerol-3-phosphate acyltransferase: OIE69_02745, OIE69_28680, OIE69_30525, OIE69_31725, OIE69_34575.
1,2-Diacyl-sn-glycerol <=> Triacylglycerol. Triacylglycerol + CoA <=> 1,2-Diacyl-sn-glycerol + Acyl-CoA (R02251, EC 2.3.1.20). Catalysed by wax synthase / diacylglycerol O-acyltransferase: OIE69_22370.
2-Hydroxy-5-methyl-1-naphthoate <=> 2,7-Dihydroxy-5-methyl-1-naphthoate. 2-Hydroxy-5-methyl-1-naphthoate + 2 Reduced ferredoxin + 2 H+ + Oxygen <=> 2,7-Dihydroxy-5-methyl-1-naphthoate + 2 Oxidized ferredoxin + H2O (R10796, EC 1.14.15.31). Catalysed by 2-hydroxy-5-methyl-1-naphthoate 7-hydroxylase: OIE69_04385, OIE69_38895, OIE69_44185.
dTDP-4-dehydro-beta-L-rhamnose <=> dTDP-L-rhamnose. dTDP-L-rhamnose + NADP+ <=> dTDP-4-dehydro-beta-L-rhamnose + NADPH + H+ (R02777, EC 1.1.1.133). Catalysed by dTDP-4-dehydrorhamnose reductase: OIE69_03890.
delta-Carotene <=> alpha-Carotene (R06962, EC 5.5.1.19). Catalysed by lycopene beta-cyclase: OIE69_39945.
1,6-Anhydro-N-acetyl-beta-muramate <=> N-Acetylmuramic acid 6-phosphate. ATP + 1,6-Anhydro-N-acetyl-beta-muramate + H2O <=> ADP + N-Acetylmuramic acid 6-phosphate (R12755, EC 2.7.1.170). Catalysed by anhydro-N-acetylmuramic acid kinase: OIE69_39635.
Prephenate <=> 3-(4-Hydroxyphenyl)pyruvate. Prephenate + NAD+ <=> 3-(4-Hydroxyphenyl)pyruvate + CO2 + NADH + H+ (R01728, EC 1.3.1.12). Catalysed by prephenate dehydrogenase: OIE69_30515.
L-Arogenate <=> L-Phenylalanine. L-Arogenate <=> L-Phenylalanine + H2O + CO2 (R00691, EC 4.2.1.51). Catalysed by prephenate dehydratase: pheA, OIE69_39310.
N-Acetyl-D-mannosamine <=> N-Acetylneuraminate. N-Acetylneuraminate + Orthophosphate <=> N-Acetyl-D-mannosamine + Phosphoenolpyruvate + H2O (R01804, EC 2.5.1.56). Catalysed by N-acetylneuraminate synthase: OIE69_16930.
L-Glutamate 5-semialdehyde <=> L-Glutamate. L-Glutamate 5-semialdehyde + NADP+ + H2O <=> L-Glutamate + NADPH + H+ (R13148, EC 1.2.1.88). Catalysed by 1-pyrroline-5-carboxylate dehydrogenase: pruA (OIE69_14020).
O-Acetyl-L-serine + Hydrogen sulfide <=> L-Cysteine. O-Acetyl-L-serine + Hydrogen sulfide <=> L-Cysteine + Acetate (R00897, EC 2.5.1.47). Catalysed by cysteine synthase: OIE69_32640.
Sphingosine 1-phosphate <=> Ethanolamine phosphate. Sphingosine 1-phosphate <=> Ethanolamine phosphate + Hexadecenal (R06516, EC 4.1.2.27). Catalysed by sphinganine-1-phosphate aldolase: OIE69_31010.
Starch <=> D-Glucose 1-phosphate. Starch + Orthophosphate <=> Amylose + D-Glucose 1-phosphate (R02111, EC 2.4.1.1). Catalysed by glycogen phosphorylase: glgP (OIE69_14375); 4-alpha-glucanotransferase: malQ (OIE69_25855).
UDP-N-acetyl-alpha-D-glucosamine <=> UDP-N-acetyl-D-mannosamine (R00420, EC 5.1.3.14). Catalysed by UDP-N-acetylglucosamine 2-epimerase (non-hydrolysing): wecB (OIE69_08740).
Hexadecanoic acid <=> Palmitoyl-CoA. ATP + Hexadecanoic acid + CoA <=> AMP + Palmitoyl-CoA + Diphosphate (R01280, EC 6.2.1.3). Catalysed by long-chain-fatty-acid---CoA ligase: OIE69_08005, OIE69_08175, OIE69_10325, OIE69_26370, OIE69_28635, OIE69_30895, OIE69_33030.
Ubiquinone + NADH + H+ => Ubiquinol + NAD+. Ubiquinone + NADH + H+ + 4 H+ <=> Ubiquinol + NAD+ + 4 H+ (R11945, EC 7.1.1.2). Catalysed by NADH-quinone oxidoreductase subunit E: nuoE (OIE69_18155); NADH-quinone oxidoreductase subunit F: nuoF (OIE69_18150); NADH-quinone oxidoreductase subunit G: OIE69_18145; NADH-quinone oxidoreductase subunit H: nuoH (OIE69_17995), nuoH (OIE69_18140); NADH-quinone oxidoreductase subunit I: OIE69_17990, nuoI (OIE69_18135); NADH-quinone oxidoreductase subunit J: OIE69_17985, OIE69_18130; NADH-quinone oxidoreductase subunit K: nuoK (OIE69_17980), nuoK (OIE69_18125); NADH-quinone oxidoreductase subunit L: OIE69_17975, nuoL (OIE69_18120); NADH-quinone oxidoreductase subunit M: OIE69_17970, OIE69_18115; NADH-quinone oxidoreductase subunit N: OIE69_17965, nuoN (OIE69_18110).
D-Ribose 5-phosphate <=> 5-Phospho-alpha-D-ribose 1-diphosphate. ATP + D-Ribose 5-phosphate <=> AMP + 5-Phospho-alpha-D-ribose 1-diphosphate (R01049, EC 2.7.6.1). Catalysed by ribose-phosphate pyrophosphokinase: OIE69_21280, OIE69_23825.
D-Ribose 5-phosphate + D-Glyceraldehyde 3-phosphate + L-Glutamine <=> Pyridoxal phosphate. D-Ribose 5-phosphate + D-Glyceraldehyde 3-phosphate + L-Glutamine <=> Pyridoxal phosphate + L-Glutamate + 3 H2O + Orthophosphate (R10089, EC 4.3.3.6). Catalysed by pyridoxal 5'-phosphate synthase pdxS subunit: pdxS (OIE69_32030); pyridoxal 5'-phosphate synthase pdxT subunit: pdxT (OIE69_32035).
2-Oxoadipate <=> Glutaryl-CoA. 2-Oxoadipate + CoA + NAD+ <=> Glutaryl-CoA + CO2 + NADH + H+ (R01933, EC 1.2.1.-). Catalysed by dihydrolipoyl dehydrogenase: lpdA.
3-Dehydroshikimate <=> 3,4-Dihydroxybenzoate. 3-Dehydroshikimate <=> 3,4-Dihydroxybenzoate + H2O (R01627, EC 4.2.1.118). Catalysed by 3-dehydroshikimate dehydratase: OIE69_22570.
Cadaverine <=> N-Hydroxycadaverine. Cadaverine + FADH2 + Oxygen <=> N-Hydroxycadaverine + FAD + H2O (R13598, EC 1.14.13.-). Catalysed by putrescine/cadaverine/1,3-diaminopropane N-hydroxylase: OIE69_29335.
Malonyl-[acyl-carrier protein] + Hexadecanoyl-[acp] <=> 3-Oxostearoyl-[acp]. Hexadecanoyl-[acp] + Malonyl-[acyl-carrier protein] <=> 3-Oxostearoyl-[acp] + Acyl-carrier protein + CO2 (R07762, EC 2.3.1.179). Catalysed by 3-oxoacyl-[acyl-carrier-protein] synthase II: fabF.
3-Oxostearoyl-[acp] <=> (3R)-3-Hydroxyoctadecanoyl-[acyl-carrier protein]. 3-Oxostearoyl-[acp] + NADPH + H+ <=> (3R)-3-Hydroxyoctadecanoyl-[acyl-carrier protein] + NADP+ (R07763, EC 1.1.1.100). Catalysed by 3-oxoacyl-[acyl-carrier protein] reductase: OIE69_02595, OIE69_02780, OIE69_04530, OIE69_05490, OIE69_12955, OIE69_30120, fabG, OIE69_35550, OIE69_35920.
(2E)-Octadecenoyl-[acp] <=> Octadecanoyl-[acyl-carrier protein]. (2E)-Octadecenoyl-[acp] + NADH + H+ <=> Octadecanoyl-[acyl-carrier protein] + NAD+ (R07765, EC 1.3.1.9). Catalysed by enoyl-[acyl-carrier protein] reductase II: OIE69_36480.
Octanoic acid <=> [Lipoyl-carrier protein E2]-N6-octanoyl-L-lysine. ATP + Octanoic acid + Lipoyl-carrier protein E2 <=> [Lipoyl-carrier protein E2]-N6-octanoyl-L-lysine + AMP + Diphosphate (R12429, EC 6.3.1.20). Catalysed by lipoate---protein ligase: OIE69_04830.
Retinol <=> Retinal. Retinol + NAD+ <=> Retinal + NADH + H+ (R02124, EC 1.1.1.1). Catalysed by alcohol dehydrogenase: OIE69_12185; S-(hydroxymethyl)glutathione dehydrogenase / alcohol dehydrogenase: OIE69_27665, OIE69_30815; alcohol dehydrogenase, propanol-preferring: OIE69_10595, OIE69_23450, OIE69_33405.
CoA <=> Acyl-carrier protein. CoA + Apo-[acyl-carrier protein] <=> Adenosine 3',5'-bisphosphate + Acyl-carrier protein (R01625, EC 2.7.8.7, 2.7.8.-). Catalysed by holo-[acyl-carrier protein] synthase: OIE69_17515; 4'-phosphopantetheinyl transferase: OIE69_14925.
Hexadecanoyl-[acp] <=> Hexadecenoyl-[acyl-carrier protein]. Hexadecanoyl-[acp] + 2 Reduced ferredoxin + Oxygen + 2 H+ <=> Hexadecenoyl-[acyl-carrier protein] + 2 Oxidized ferredoxin + 2 H2O (R08161, EC 1.14.19.2). Catalysed by acyl-[acyl-carrier protein] desaturase: OIE69_09020.
Acetoacetyl-CoA <=> Acetoacetate. Succinyl-CoA + Acetoacetate <=> Succinate + Acetoacetyl-CoA (R00410, EC 2.8.3.5). Catalysed by 3-oxoacid CoA-transferase subunit B: OIE69_40265.
Acetoacetyl-CoA <=> Acetoacetate. ATP + Acetoacetate + CoA <=> AMP + Diphosphate + Acetoacetyl-CoA (R01357, EC 6.2.1.16). Catalysed by acetoacetyl-CoA synthetase: OIE69_33260.
Acetoacetyl-CoA <=> (S)-3-Hydroxybutanoyl-CoA. (S)-3-Hydroxybutanoyl-CoA + NADP+ <=> Acetoacetyl-CoA + NADPH + H+ (R01976, EC 1.1.1.157). Catalysed by 3-hydroxybutyryl-CoA dehydrogenase: OIE69_10735, OIE69_14660, OIE69_20890, OIE69_31575.
(S)-3-Hydroxybutanoyl-CoA <=> (R)-3-Hydroxybutanoyl-CoA (R03276, EC 5.1.2.3). Catalysed by 3-hydroxyacyl-CoA dehydrogenase / enoyl-CoA hydratase / 3-hydroxybutyryl-CoA epimerase: OIE69_06840.
Butanoyl-CoA <=> Crotonoyl-CoA. Butanoyl-CoA + NADP+ <=> Crotonoyl-CoA + NADPH + H+ (R09738, EC 1.3.1.86). Catalysed by crotonyl-CoA reductase: ccrA (OIE69_10745).
Crotonoyl-CoA <=> Butanoyl-CoA. Butanoyl-CoA + NAD+ <=> Crotonoyl-CoA + NADH + H+ (R01171, EC 1.3.1.44). Catalysed by enoyl-[acyl-carrier protein] reductase / trans-2-enoyl-CoA reductase (NAD+): fabV.
3-Oxopropanoate <=> beta-Alanine. beta-Alanine + 2-Oxoglutarate <=> 3-Oxopropanoate + L-Glutamate (R00908, EC 2.6.1.19, 2.6.1.55). Catalysed by 4-aminobutyrate aminotransferase: OIE69_10860; 4-aminobutyrate aminotransferase / (S)-3-amino-2-methylpropionate transaminase / 5-aminovalerate transaminase: gabT; taurine---2-oxoglutarate transaminase: OIE69_21785.
Propanoyl-CoA <=> Propanoyl phosphate. Propanoyl-CoA + Orthophosphate <=> Propanoyl phosphate + CoA (R00921, EC 2.3.1.8). Catalysed by phosphate acetyltransferase: pta.
Propanoyl-CoA <=> 2-Methylacetoacetyl-CoA. Propanoyl-CoA + Acetyl-CoA <=> CoA + 2-Methylacetoacetyl-CoA (R00927, EC 2.3.1.16). Catalysed by acetyl-CoA acyltransferase: OIE69_15325, OIE69_27535, OIE69_11950, OIE69_17830.
Propanoyl-CoA <=> Enzyme N6-(S-propyldihydrolipoyl)lysine. Propanoyl-CoA + Enzyme N6-(dihydrolipoyl)lysine <=> CoA + Enzyme N6-(S-propyldihydrolipoyl)lysine (R10998, EC 2.3.1.168). Catalysed by 2-oxoisovalerate dehydrogenase E2 component (dihydrolipoyl transacylase): OIE69_20920, OIE69_21010.
2-Chloro-3-oxoadipate <=> 2,5-Dichloro-4-oxohex-2-enedioate. 2,5-Dichloro-4-oxohex-2-enedioate + 2 NADH + 2 H+ <=> 2-Chloro-3-oxoadipate + Hydrochloric acid + 2 NAD+ (R06848, EC 1.3.1.32). Catalysed by maleylacetate reductase: OIE69_08700, OIE69_40320.
2,5-Dichloro-4-oxohex-2-enedioate <=> 2,5-Dichloro-carboxymethylenebut-2-en-4-olide. 2,5-Dichloro-carboxymethylenebut-2-en-4-olide + H2O <=> 2,5-Dichloro-4-oxohex-2-enedioate (R06835, EC 3.1.1.45). Catalysed by carboxymethylenebutenolidase: OIE69_06465, OIE69_26210.
L-Glutamate <=> L-Glutamine. L-Glutamine + H2O <=> L-Glutamate + Ammonia (R00256, EC 3.5.1.2, 6.3.5.5). Catalysed by carbamoyl-phosphate synthase large subunit: carB; carbamoyl-phosphate synthase small subunit: carA; phosphoribosylformylglycinamidine synthase subunit PurQ / glutaminase: purQ.
L-Glutamate <=> D-Glutamate (R00260, EC 5.1.1.3). Catalysed by glutamate racemase: OIE69_32700.
2-Oxoglutarate <=> L-Glutamate. 2 L-Glutamate + NADP+ <=> L-Glutamine + 2-Oxoglutarate + NADPH + H+ (R00114, EC 1.4.1.13). Catalysed by glutamate synthase (NADPH) large chain: gltB; glutamate synthase (NADPH) small chain: OIE69_29260, OIE69_36910.
L-Glutamate <=> (S)-1-Pyrroline-5-carboxylate. (S)-1-Pyrroline-5-carboxylate + NAD+ + 2 H2O <=> L-Glutamate + NADH + H+ (R00707, EC 1.2.1.88). Catalysed by 1-pyrroline-5-carboxylate dehydrogenase: pruA.
2-Oxoglutarate <=> L-Glutamate. L-Glutamate + NAD+ + H2O <=> 2-Oxoglutarate + Ammonia + NADH + H+ (R00243, EC 1.4.1.2). Catalysed by glutamate dehydrogenase: OIE69_24565.
Glyoxylate <=> 2-Hydroxy-3-oxopropanoate. 2 Glyoxylate <=> 2-Hydroxy-3-oxopropanoate + CO2 (R00013, EC 4.1.1.47). Catalysed by tartronate-semialdehyde synthase: gcl (OIE69_11300).
2-Hydroxy-3-oxopropanoate <=> 2-Dehydro-3-deoxy-D-glucarate. 2-Hydroxy-3-oxopropanoate + Pyruvate <=> 2-Dehydro-3-deoxy-D-glucarate (R03277, EC 4.1.2.20). Catalysed by 2-dehydro-3-deoxyglucarate aldolase: OIE69_40275.
(4R)-4-Hydroxy-2-oxoglutarate <=> L-erythro-4-Hydroxyglutamate. L-erythro-4-Hydroxyglutamate + 2-Oxoglutarate <=> (4R)-4-Hydroxy-2-oxoglutarate + L-Glutamate (R05052, EC 2.6.1.1). Catalysed by aspartate aminotransferase: OIE69_17815.
L-erythro-4-Hydroxyglutamate <=> L-1-Pyrroline-3-hydroxy-5-carboxylate. L-1-Pyrroline-3-hydroxy-5-carboxylate + NAD+ + 2 H2O <=> L-erythro-4-Hydroxyglutamate + NADH + H+ (R04444, EC 1.2.1.88). Catalysed by 1-pyrroline-5-carboxylate dehydrogenase: pruA.
L-erythro-4-Hydroxyglutamate <=> L-1-Pyrroline-3-hydroxy-5-carboxylate. L-1-Pyrroline-3-hydroxy-5-carboxylate + NADP+ + 2 H2O <=> L-erythro-4-Hydroxyglutamate + NADPH + H+ (R04445, EC 1.2.1.88). Catalysed by 1-pyrroline-5-carboxylate dehydrogenase: pruA.
L-erythro-4-Hydroxyglutamate <=> L-4-Hydroxyglutamate semialdehyde. L-erythro-4-Hydroxyglutamate + NADH + H+ <=> L-4-Hydroxyglutamate semialdehyde + NAD+ + H2O (R05051, EC 1.2.1.88). Catalysed by 1-pyrroline-5-carboxylate dehydrogenase: pruA.
Glyoxylate <=> Glycolate. Glycolate + Acceptor <=> Glyoxylate + Reduced acceptor (R00476, EC 1.1.99.14). Catalysed by glycolate dehydrogenase FAD-linked subunit: OIE69_24835.
Hydroxypyruvate <=> 2-Hydroxy-3-oxopropanoate (R01394, EC 5.3.1.22). Catalysed by hydroxypyruvate isomerase: OIE69_11280.
Glycine <=> L-2-Amino-3-oxobutanoic acid. Acetyl-CoA + Glycine <=> CoA + L-2-Amino-3-oxobutanoic acid (R00371, EC 2.3.1.29). Catalysed by glycine C-acetyltransferase: OIE69_11120.
Glycine <=> L-Threonine. L-Threonine <=> Glycine + Acetaldehyde (R00751, EC 4.1.2.48). Catalysed by threonine aldolase: OIE69_07300, ltaE (OIE69_34735).
L-Threonine <=> L-2-Amino-3-oxobutanoic acid. L-Threonine + NAD+ <=> L-2-Amino-3-oxobutanoic acid + NADH + H+ (R01465, EC 1.1.1.103). Catalysed by threonine 3-dehydrogenase: tdh (OIE69_11125).
alpha-Aminopropiononitrile <=> Alanine. alpha-Aminopropiononitrile + 2 H2O <=> Alanine + Ammonia (R03542, EC 3.5.5.1). Catalysed by nitrilase: OIE69_40710.
gamma-Amino-gamma-cyanobutanoate <=> Glutamate. gamma-Amino-gamma-cyanobutanoate + 2 H2O <=> Glutamate + Ammonia (R01887, EC 3.5.5.1). Catalysed by nitrilase: OIE69_40710.
(S)-Lactate <=> Acetate. (S)-Lactate + Oxygen <=> Acetate + CO2 + H2O (R00319, EC 1.13.12.4). Catalysed by lactate 2-monooxygenase: OIE69_33775.
Acetate <=> Acetyl-CoA. ATP + Acetate + CoA <=> ADP + Acetyl-CoA + Orthophosphate (R00229, EC 6.2.1.13). Catalysed by acetate---CoA ligase (ADP-forming): OIE69_23025.
Acetate <=> Acetyl adenylate. ATP + Acetate <=> Diphosphate + Acetyl adenylate (R00316, EC 6.2.1.1). Catalysed by acetyl-CoA synthetase: OIE69_11325, acs, acsA.
Acetyl adenylate <=> Acetyl-CoA. Acetyl adenylate + CoA <=> AMP + Acetyl-CoA (R00236, EC 6.2.1.1). Catalysed by acetyl-CoA synthetase: OIE69_11325, acs, acsA.
Acetaldehyde <=> Acetate. Acetaldehyde + NAD+ + H2O <=> Acetate + NADH + H+ (R00710, EC 1.2.1.3). Catalysed by aldehyde dehydrogenase (NAD+): OIE69_01050, OIE69_01460, OIE69_04765, OIE69_16795, OIE69_27570, OIE69_30810, OIE69_37750, OIE69_38640.
Acetaldehyde <=> Acetate. Acetaldehyde + NADP+ + H2O <=> Acetate + NADPH + H+ (R00711, EC 1.2.1.-). Catalysed by aldehyde dehydrogenase: OIE69_38000.
Acetyl phosphate <=> Acetate. Acetyl phosphate + H2O <=> Acetate + Orthophosphate (R00317, EC 3.6.1.7). Catalysed by acylphosphatase: OIE69_08060, OIE69_13685.
Pyruvate <=> (R)-Lactate. (R)-Lactate + Acceptor <=> Pyruvate + Reduced acceptor (R00297, EC 1.1.99.6). Catalysed by D-lactate dehydrogenase: OIE69_39640.
Pyruvate <=> L-Cysteine. L-Cysteine + H2O <=> Hydrogen sulfide + Pyruvate + Ammonia (R00782, EC 4.4.1.1, 4.4.1.13). Catalysed by cystathionine gamma-lyase: OIE69_20420; cysteine-S-conjugate beta-lyase: OIE69_37550.
L-Cystine <=> Thiocysteine. L-Cystine + H2O <=> Pyruvate + Ammonia + Thiocysteine (R02408, EC 4.4.1.1, 4.4.1.13). Catalysed by cystathionine gamma-lyase: OIE69_20420; cysteine-S-conjugate beta-lyase: OIE69_37550.
L-Cysteate <=> 3-Sulfopyruvate. L-Cysteate + 2-Oxoglutarate <=> 3-Sulfopyruvate + L-Glutamate (R02433, EC 2.6.1.1). Catalysed by aspartate aminotransferase: OIE69_17815.
D-Alanine <=> D-Alanyl-D-alanine. ATP + 2 D-Alanine <=> ADP + Orthophosphate + D-Alanyl-D-alanine (R01150, EC 6.3.2.4). Catalysed by D-alanine-D-alanine ligase: OIE69_13790, OIE69_38210, OIE69_42635.
Pyruvate <=> Mercaptopyruvate. Mercaptopyruvate + Thioredoxin <=> Hydrogen sulfide + Pyruvate + Thioredoxin disulfide (R03105, EC 2.8.1.2). Catalysed by thiosulfate/3-mercaptopyruvate sulfurtransferase: OIE69_01750, OIE69_12355, OIE69_13495, OIE69_19245.
D-Cysteine <=> Pyruvate. D-Cysteine + H2O <=> Hydrogen sulfide + Ammonia + Pyruvate (R01874, EC 4.4.1.15). Catalysed by D-cysteine desulfhydrase: OIE69_05170.
Pyruvate <=> Acetate. Pyruvate + Ubiquinone + H2O <=> Acetate + Ubiquinol + CO2 (R03145, EC 1.2.5.1). Catalysed by pyruvate dehydrogenase (quinone): poxB (OIE69_38805).
3-Sulfinylpyruvate <=> 3-Sulfino-L-alanine. 3-Sulfino-L-alanine + 2-Oxoglutarate <=> 3-Sulfinylpyruvate + L-Glutamate (R02619, EC 2.6.1.1). Catalysed by aspartate aminotransferase: OIE69_17815.
L-Cysteine + [Enzyme]-cysteine <=> [Enzyme]-S-sulfanylcysteine. [Enzyme]-cysteine + L-Cysteine <=> [Enzyme]-S-sulfanylcysteine + L-Alanine (R07460, EC 2.8.1.7). Catalysed by cysteine desulfurase: OIE69_14155, OIE69_28510, OIE69_38525.
3-Sulfino-L-alanine <=> Hypotaurine. 3-Sulfino-L-alanine <=> Hypotaurine + CO2 (R02466, EC 4.1.1.15). Catalysed by glutamate decarboxylase: OIE69_22335.
Taurine <=> L-Cysteate. L-Cysteate <=> Taurine + CO2 (R01682, EC 4.1.1.15). Catalysed by glutamate decarboxylase: OIE69_22335.
Taurine <=> Sulfoacetaldehyde. Taurine + 2-Oxoglutarate <=> Sulfoacetaldehyde + L-Glutamate (R01684, EC 2.6.1.55). Catalysed by taurine---2-oxoglutarate transaminase: OIE69_21785.
Mercaptopyruvate <=> L-Cysteine. L-Cysteine + 2-Oxoglutarate <=> Mercaptopyruvate + Glutamate (R00896, EC 2.6.1.1). Catalysed by aspartate aminotransferase: OIE69_17815.
Phosphoenolpyruvate <=> Pyruvate. Nucleoside triphosphate + Pyruvate <=> NDP + Phosphoenolpyruvate (R02320, EC 2.7.1.40). Catalysed by pyruvate kinase: pyk.
Phosphoenolpyruvate <=> Enolpyruvoyl-2-diphospho-5'-guanosine. Phosphoenolpyruvate + GTP <=> Enolpyruvoyl-2-diphospho-5'-guanosine + Diphosphate (R12646, EC 2.7.7.105). Catalysed by 2-phospho-L-lactate/phosphoenolpyruvate guanylyltransferase: cofC.
Enolpyruvoyl-2-diphospho-5'-guanosine <=> Dehydro coenzyme F420-0. Enolpyruvoyl-2-diphospho-5'-guanosine + 7,8-Didemethyl-8-hydroxy-5-deazariboflavin <=> GMP + Dehydro coenzyme F420-0 (R12648, EC 2.7.8.28). Catalysed by LPPG:FO 2-phospho-L-lactate transferase: cofD.
Dehydro coenzyme F420-0 <=> Coenzyme F420-0. Coenzyme F420-0 + FMN <=> Dehydro coenzyme F420-0 + Reduced FMN (R12720, EC 1.3.8.17). Catalysed by dehydro coenzyme F420 reductase / coenzyme F420-0:L-glutamate ligase / coenzyme F420-1:gamma-L-glutamate ligase: OIE69_24370.
Oxaloacetate <=> L-Aspartate. L-Aspartate + H2O + Oxygen <=> Oxaloacetate + Ammonia + Hydrogen peroxide (R00357, EC 1.4.3.16). Catalysed by L-aspartate oxidase: OIE69_18800.
2-Oxoglutarate <=> Succinyl-CoA. 2-Oxoglutarate + CoA + NAD+ <=> Succinyl-CoA + CO2 + NADH + H+ (R08549, EC 1.2.1.105). Catalysed by dihydrolipoyl dehydrogenase: lpdA; multifunctional 2-oxoglutarate metabolism enzyme: OIE69_15100, OIE69_36040.
D-Glutamate <=> D-Glutamine. D-Glutamine + H2O <=> D-Glutamate + Ammonia (R01579, EC 3.5.1.2). Catalysed by phosphoribosylformylglycinamidine synthase subunit PurQ / glutaminase: purQ.
(3S)-Citramalyl-CoA <=> (S)-2-Methylmalate. Succinyl-CoA + (S)-2-Methylmalate <=> Succinate + (3S)-Citramalyl-CoA (R03154, EC 2.8.3.22). Catalysed by itaconate CoA-transferase: OIE69_39160.
trans,trans-Farnesyl diphosphate <=> (1E,4S,5E,7R)-Germacra-1(10),5-dien-11-ol. trans,trans-Farnesyl diphosphate + H2O <=> (1E,4S,5E,7R)-Germacra-1(10),5-dien-11-ol + Diphosphate (R07647, EC 4.2.3.22). Catalysed by germacradienol/geosmin synthase: OIE69_19960.
5'-Methylthioadenosine <=> 5'-S-Methyl-5'-thioinosine. 5'-Methylthioadenosine + H2O <=> 5'-S-Methyl-5'-thioinosine + Ammonia (R09660, EC 3.5.4.31). Catalysed by 5-methylthioadenosine/S-adenosylhomocysteine deaminase: OIE69_31175.
2-Hydroxy-2,4-pentadienoate <=> 2-Hydroxy-6-oxoocta-2,4,7-trienoate. 2-Hydroxy-6-oxoocta-2,4,7-trienoate + H2O <=> 2-Hydroxy-2,4-pentadienoate + Acrylic acid (R05362, EC 3.7.1.9). Catalysed by 2-hydroxymuconate-semialdehyde hydrolase: OIE69_42280.
2-Methylpropanoyl-CoA <=> 2-Methylprop-2-enoyl-CoA. 2-Methylpropanoyl-CoA + Acceptor <=> 2-Methylprop-2-enoyl-CoA + Reduced acceptor (R02661, EC 1.3.8.5, 1.3.8.7). Catalysed by acyl-CoA dehydrogenase: OIE69_12100, OIE69_26235, OIE69_30910; short-chain 2-methylacyl-CoA dehydrogenase: OIE69_25395.
2-Methylprop-2-enoyl-CoA <=> (S)-3-Hydroxyisobutyryl-CoA. 2-Methylprop-2-enoyl-CoA + H2O <=> (S)-3-Hydroxyisobutyryl-CoA (R04224, EC 4.2.1.17). Catalysed by enoyl-CoA hydratase: OIE69_14335; 3-hydroxyacyl-CoA dehydrogenase / enoyl-CoA hydratase / 3-hydroxybutyryl-CoA epimerase: OIE69_06840.
(S)-3-Hydroxyisobutyrate <=> (S)-Methylmalonate semialdehyde. (S)-3-Hydroxyisobutyrate + NAD+ <=> (S)-Methylmalonate semialdehyde + NADH + H+ (R05066, EC 1.1.1.31). Catalysed by 3-hydroxyisobutyrate dehydrogenase: OIE69_27025, OIE69_38990.
(S)-Methylmalonate semialdehyde <=> Propanoyl-CoA. (S)-Methylmalonate semialdehyde + CoA + NAD+ <=> Propanoyl-CoA + CO2 + NADH + H+ (R00935, EC 1.2.1.27). Catalysed by malonate-semialdehyde dehydrogenase (acetylating) / methylmalonate-semialdehyde dehydrogenase: OIE69_02605, OIE69_13340.
(S)-Methylmalonate semialdehyde <=> Methylmalonate. (S)-Methylmalonate semialdehyde + NAD+ + H2O <=> Methylmalonate + NADH + H+ (R03869, EC 1.2.1.3). Catalysed by aldehyde dehydrogenase (NAD+): OIE69_01050, OIE69_01460, OIE69_04765, OIE69_16795, OIE69_27570, OIE69_30810, OIE69_37750, OIE69_38640.
(S)-Methylmalonate semialdehyde <=> L-3-Aminoisobutanoate. L-3-Aminoisobutanoate + 2-Oxoglutarate <=> (S)-Methylmalonate semialdehyde + L-Glutamate (R04188, EC 2.6.1.22). Catalysed by 4-aminobutyrate aminotransferase / (S)-3-amino-2-methylpropionate transaminase / 5-aminovalerate transaminase: gabT.
2-Methylpropanoyl-CoA <=> [Dihydrolipoyllysine-residue (2-methylpropanoyl)transferase] S-(2-methylpropanoyl)dihydrolipoyllysine. 2-Methylpropanoyl-CoA + Enzyme N6-(dihydrolipoyl)lysine <=> CoA + [Dihydrolipoyllysine-residue (2-methylpropanoyl)transferase] S-(2-methylpropanoyl)dihydrolipoyllysine (R02662, EC 2.3.1.168). Catalysed by 2-oxoisovalerate dehydrogenase E2 component (dihydrolipoyl transacylase): OIE69_20920, OIE69_21010.
Phenylpyruvate <=> 2-Hydroxyphenylacetate. Phenylpyruvate + Oxygen <=> 2-Hydroxyphenylacetate + CO2 (R01372, EC 1.13.11.27). Catalysed by 4-hydroxyphenylpyruvate dioxygenase: hppD.
2-Phenylacetamide <=> Phenylacetic acid. 2-Phenylacetamide + H2O <=> Phenylacetic acid + Ammonia (R02540, EC 3.5.1.4). Catalysed by amidase: OIE69_05085, OIE69_05215, OIE69_19915, OIE69_25860, OIE69_30870.
Benzene-1,2,4-triol <=> 2-Maleylacetate. Benzene-1,2,4-triol + Oxygen <=> 2-Maleylacetate (R03891, EC 1.13.11.37). Catalysed by hydroxyquinol 1,2-dioxygenase: OIE69_05115, OIE69_40315.
Benzene-1,2,4-triol <=> 3-Hydroxy-cis,cis-muconate. Benzene-1,2,4-triol + Oxygen <=> 3-Hydroxy-cis,cis-muconate (R04061, EC 1.13.11.37). Catalysed by hydroxyquinol 1,2-dioxygenase: OIE69_05115, OIE69_40315.
Maleylpyruvate <=> 3-Fumarylpyruvate (R03868, EC 5.2.1.4). Catalysed by maleylpyruvate isomerase: OIE69_29560.
L-Phenylalanine <=> 2-Phenylacetamide. L-Phenylalanine + Oxygen <=> 2-Phenylacetamide + CO2 (R00698, EC 1.11.1.21). Catalysed by catalase-peroxidase: katG (OIE69_03380), katG (OIE69_32505).
Mandelonitrile <=> Prunasin. Prunasin + H2O <=> Mandelonitrile + D-Glucose (R02558, EC 3.2.1.21). Catalysed by beta-glucosidase: OIE69_10375, OIE69_11165, OIE69_11495, OIE69_25305, OIE69_32715.
Prunasin <=> Amygdalin. Prunasin + D-Glucose <=> Amygdalin + H2O (R02985, EC 3.2.1.21). Catalysed by beta-glucosidase: OIE69_10375, OIE69_11165, OIE69_11495, OIE69_25305, OIE69_32715.
Isoquercitrin <=> Rutin. Rutin + H2O <=> Isoquercitrin + beta-L-Rhamnose (R13063, EC 3.2.1.40). Catalysed by alpha-L-rhamnosidase: OIE69_02280, OIE69_02690, OIE69_39135.
Quercetin <=> Isoquercitrin. Isoquercitrin + H2O <=> Quercetin + beta-D-Glucose (R13065, EC 3.2.1.21). Catalysed by beta-glucosidase: OIE69_10375, OIE69_11165, OIE69_11495, OIE69_25305, OIE69_32715.
4-Hydroxy-3-methoxy-benzaldehyde <=> Vanillate. 4-Hydroxy-3-methoxy-benzaldehyde + NAD+ + H2O <=> Vanillate + NADH + H+ (R05699, EC 1.2.1.67). Catalysed by vanillin dehydrogenase: OIE69_31595.
4-Coumaryl alcohol <=> p-Hydroxyphenyl lignin (R04007, EC 1.11.1.21). Catalysed by catalase-peroxidase: katG.
Coniferyl alcohol <=> Guaiacyl lignin (R02596, EC 1.11.1.21). Catalysed by catalase-peroxidase: katG.
Sinapyl alcohol <=> Syringyl lignin (R03919, EC 1.11.1.21). Catalysed by catalase-peroxidase: katG.
Itaconate <=> Itaconyl-CoA. ATP + Itaconate + CoA <=> ADP + Orthophosphate + Itaconyl-CoA (R02404, EC 6.2.1.5). Catalysed by succinyl-CoA synthetase alpha subunit: sucD; succinyl-CoA synthetase beta subunit: sucC.
Itaconate <=> Itaconyl-CoA. Succinyl-CoA + Itaconate <=> Succinate + Itaconyl-CoA (R02407, EC 2.8.3.-). Catalysed by itaconate CoA-transferase: OIE69_39160.
2-Deoxy-5-keto-D-gluconic acid 6-phosphate <=> 2-Deoxy-5-keto-D-gluconic acid. 2-Deoxy-5-keto-D-gluconic acid + ATP <=> 2-Deoxy-5-keto-D-gluconic acid 6-phosphate + ADP (R05661, EC 2.7.1.92). Catalysed by 5-dehydro-2-deoxygluconokinase: iolC (OIE69_10995).
D-Fructose 6-phosphate <=> D-Fructose 1,6-bisphosphate. Diphosphate + D-Fructose 6-phosphate <=> Orthophosphate + D-Fructose 1,6-bisphosphate (R00764, EC 2.7.1.90). Catalysed by ATP-dependent phosphofructokinase / diphosphate-dependent phosphofructokinase: OIE69_14470, OIE69_28695, OIE69_34625.
GTP <=> Guanosine 3'-diphosphate 5'-triphosphate. ATP + GTP <=> AMP + Guanosine 3'-diphosphate 5'-triphosphate (R00429, EC 2.7.6.5). Catalysed by GTP diphosphokinase / guanosine-3',5'-bis(diphosphate) 3'-diphosphatase: OIE69_12695, OIE69_32080.
Guanosine 3'-diphosphate 5'-triphosphate <=> Guanosine 3',5'-bis(diphosphate). Guanosine 3'-diphosphate 5'-triphosphate + H2O <=> Guanosine 3',5'-bis(diphosphate) + Orthophosphate (R03409, EC 3.6.1.11, 3.6.1.40). Catalysed by exopolyphosphatase / guanosine-5'-triphosphate,3'-diphosphate pyrophosphatase: OIE69_18670, OIE69_24045, OIE69_38705.
Guanosine 3',5'-bis(diphosphate) <=> GDP. Guanosine 3',5'-bis(diphosphate) + H2O <=> GDP + Diphosphate (R00336, EC 3.1.7.2). Catalysed by GTP diphosphokinase / guanosine-3',5'-bis(diphosphate) 3'-diphosphatase: OIE69_12695, OIE69_32080.
GDP <=> GTP. GTP + Pyruvate <=> GDP + Phosphoenolpyruvate (R00430, EC 2.7.1.40). Catalysed by pyruvate kinase: pyk.
GTP <=> 3',5'-Cyclic GMP. GTP <=> 3',5'-Cyclic GMP + Diphosphate (R00434, EC 4.6.1.1). Catalysed by adenylate cyclase: OIE69_16710.
